filtered-Reactions.tbl (DriesClose/Validation-PaRMMoSaHN): 5-hydroxybenzimidazolyl adenosylcobamide biosynthesis from adenosylcobinamide-GDP
Organism: an organism or community that the file does not name
4 reactions and 2 genes.

1. Nicotinate-nucleotide:dimethylbenzimidazole phospho-D-ribosyltransferase (rxn02897_c0), EC 2.4.2.21
   Nicotinate ribonucleotide + Dimethylbenzimidazole <-> H+ + Niacin + alpha-Ribazole 5'-phosphate  (cytosol)
   Genes: BPNJPA_05180

2. Adenosylcobalamin 5'-phosphate synthase (rxn03538_c0), EC 2.7.8.26
   alpha-Ribazole + Adenosylcobinamide-GDP <-> H+ + GMP + Calomide  (cytosol)
   Genes: BPNJPA_05185

3. Nicotinate-nucleotide 5-hydroxybenzimidazole phosphoribosyltransferase (rxn10582_c0), EC 2.4.2.21
   Nicotinate ribonucleotide + 5-hydroxybenzimidazole -> H+ + Niacin + N1-(5-Phospho-alpha-D-ribosyl)-5-hydroxybenzimidazole  (cytosol)
   Genes: BPNJPA_05180

4. adenosylcobinamide-GDP ribazoletransferase (rxn46006_c0), EC 2.7.8.26
   Adenosylcobinamide-GDP + N1-(5-Phospho-alpha-D-ribosyl)-5-hydroxybenzimidazole -> H+ + GMP + Coalpha-[alpha-(5-hydroxybenzimidazolyl)]-Cobeta-adenosylcobamide 5'-phosphate  (cytosol)
   Genes: BPNJPA_05185

Genes: BPNJPA_05180, BPNJPA_05185